A KEGG organism pathway
Organism: Micrococcus luteus (Prokaryotes > Bacteria > Actinomycetota > Micrococcus)
Projected from a reference pathway through KEGG orthologs, so not all of it need apply to this organism.

Reaction sequence 1:
Step 1: alpha-D-Glucose => alpha-D-Glucose 6-phosphate. Polyphosphate + alpha-D-Glucose <=> Polyphosphate + alpha-D-Glucose 6-phosphate (R02189, EC 2.7.1.63). Catalysed by polyphosphate glucokinase: Mlut_13470.
Step 2: alpha-D-Glucose 6-phosphate <=> D-Fructose 6-phosphate (R13199, EC 5.3.1.9). Catalysed by glucose-6-phosphate isomerase: Mlut_11410.
Step 3: D-Fructose 6-phosphate => D-Fructose 1,6-bisphosphate. ATP + D-Fructose 6-phosphate <=> ADP + D-Fructose 1,6-bisphosphate (R00756, EC 2.7.1.11). Catalysed by ATP-dependent phosphofructokinase / diphosphate-dependent phosphofructokinase: Mlut_17370.
Step 4: D-Fructose 1,6-bisphosphate <=> Glycerone phosphate + D-Glyceraldehyde 3-phosphate (R01068, EC 4.1.2.13). Catalysed by fructose-bisphosphate aldolase, class I: Mlut_18420; fructose-bisphosphate aldolase, class II: Mlut_02060.
Step 5: Glycerone phosphate <=> D-Glyceraldehyde 3-phosphate. D-Glyceraldehyde 3-phosphate <=> Glycerone phosphate (R01015, EC 5.3.1.1). Catalysed by triosephosphate isomerase (TIM): Mlut_11370.
Step 6: D-Glyceraldehyde 3-phosphate <=> 3-Phospho-D-glyceroyl phosphate. D-Glyceraldehyde 3-phosphate + Orthophosphate + NAD+ <=> 3-Phospho-D-glyceroyl phosphate + NADH + H+ (R01061, EC 1.2.1.12, 1.2.1.59). Catalysed by glyceraldehyde 3-phosphate dehydrogenase (phosphorylating): Mlut_09530, Mlut_11350; glyceraldehyde-3-phosphate dehydrogenase (NAD(P)+) (phosphorylating): Mlut_18410. Alternatively: D-Glyceraldehyde 3-phosphate + Orthophosphate + NADP+ <=> 3-Phospho-D-glyceroyl phosphate + NADPH + H+ (R01063, EC 1.2.1.59). Catalysed by glyceraldehyde-3-phosphate dehydrogenase (NAD(P)+) (phosphorylating): Mlut_18410.
Step 7: 3-Phospho-D-glyceroyl phosphate <=> 3-Phospho-D-glycerate. ATP + 3-Phospho-D-glycerate <=> ADP + 3-Phospho-D-glyceroyl phosphate (R01512, EC 2.7.2.3). Catalysed by phosphoglycerate kinase: Mlut_11360.
Step 8: 3-Phospho-D-glycerate <=> 2-Phospho-D-glycerate. 2-Phospho-D-glycerate <=> 3-Phospho-D-glycerate (R01518, EC 5.4.2.11). Catalysed by 2,3-bisphosphoglycerate-dependent phosphoglycerate mutase: Mlut_03720.
Step 9: 2-Phospho-D-glycerate <=> Phosphoenolpyruvate. 2-Phospho-D-glycerate <=> Phosphoenolpyruvate + H2O (R00658, EC 4.2.1.11). Catalysed by enolase 1/2/3: Mlut_04980.
Step 10: Phosphoenolpyruvate => Pyruvate. ATP + Pyruvate <=> ADP + Phosphoenolpyruvate (R00200, EC 2.7.1.40). Catalysed by pyruvate kinase: Mlut_11020, Mlut_15310.

Reaction sequence 2:
Step 1: Acetyl-CoA + Oxaloacetate <=> Citrate. Citrate + CoA <=> Acetyl-CoA + H2O + Oxaloacetate (R00351, EC 2.3.3.1, 2.3.3.5). Catalysed by citrate synthase: Mlut_15490; 2-methylcitrate synthase: Mlut_14160.
Step 2: Citrate => Isocitrate. Citrate <=> cis-Aconitate + H2O (R01325, EC 4.2.1.3). Catalysed by aconitate hydratase A / 2-methylisocitrate dehydratase: Mlut_13040. Then: Isocitrate <=> cis-Aconitate + H2O (R01900, EC 4.2.1.3). Catalysed by aconitate hydratase A / 2-methylisocitrate dehydratase: Mlut_13040. Alternatively: Citrate <=> Isocitrate (R01324, EC 4.2.1.3). Catalysed by aconitate hydratase A / 2-methylisocitrate dehydratase: Mlut_13040.
Step 3: Isocitrate => 2-Oxoglutarate. Isocitrate + NADP+ <=> Oxalosuccinate + NADPH + H+ (R01899, EC 1.1.1.42). Catalysed by isocitrate dehydrogenase: Mlut_04530. Then: Oxalosuccinate <=> 2-Oxoglutarate + CO2 (R00268, EC 1.1.1.42). Catalysed by isocitrate dehydrogenase: Mlut_04530. Alternatively: Isocitrate + NADP+ <=> 2-Oxoglutarate + CO2 + NADPH + H+ (R00267, EC 1.1.1.42). Catalysed by isocitrate dehydrogenase: Mlut_04530.
Step 4: 2-Oxoglutarate + Enzyme N6-(lipoyl)lysine => [Dihydrolipoyllysine-residue succinyltransferase] S-succinyldihydrolipoyllysine. 2-Oxoglutarate + Thiamin diphosphate <=> 3-Carboxy-1-hydroxypropyl-ThPP + CO2 (R00621, EC 1.2.4.2). Catalysed by multifunctional 2-oxoglutarate metabolism enzyme: Mlut_07730. Then: 3-Carboxy-1-hydroxypropyl-ThPP + Enzyme N6-(lipoyl)lysine <=> [Dihydrolipoyllysine-residue succinyltransferase] S-succinyldihydrolipoyllysine + Thiamin diphosphate (R03316, EC 1.2.4.2). Catalysed by multifunctional 2-oxoglutarate metabolism enzyme: Mlut_07730. Alternatively: 2-Oxoglutarate + Enzyme N6-(lipoyl)lysine <=> [Dihydrolipoyllysine-residue succinyltransferase] S-succinyldihydrolipoyllysine + CO2 (R01700, EC 1.2.4.2). Catalysed by multifunctional 2-oxoglutarate metabolism enzyme: Mlut_07730.
Step 5: [Dihydrolipoyllysine-residue succinyltransferase] S-succinyldihydrolipoyllysine => Succinyl-CoA + Enzyme N6-(dihydrolipoyl)lysine. Succinyl-CoA + Enzyme N6-(dihydrolipoyl)lysine <=> CoA + [Dihydrolipoyllysine-residue succinyltransferase] S-succinyldihydrolipoyllysine (R02570, EC 2.3.1.61). Catalysed by multifunctional 2-oxoglutarate metabolism enzyme: Mlut_07730.
Step 6: Enzyme N6-(dihydrolipoyl)lysine => Enzyme N6-(lipoyl)lysine. Enzyme N6-(dihydrolipoyl)lysine + NAD+ <=> Enzyme N6-(lipoyl)lysine + NADH + H+ (R07618, EC 1.8.1.4). Catalysed by dihydrolipoyl dehydrogenase: Mlut_13320.
Step 7: Succinyl-CoA <=> Succinate. ATP + Succinate + CoA <=> ADP + Orthophosphate + Succinyl-CoA (R00405, EC 6.2.1.5). Catalysed by succinyl-CoA synthetase alpha subunit: Mlut_04280; succinyl-CoA synthetase beta subunit: Mlut_04270. Alternatively: Succinyl-CoA + Acetate <=> Acetyl-CoA + Succinate (R10343, EC 2.8.3.18). Catalysed by succinyl-CoA:acetate CoA-transferase: Mlut_15880.
Step 8: Succinate <=> Fumarate. Quinone + Succinate <=> Hydroquinone + Fumarate (R02164, EC 1.3.5.1). Catalysed by succinate dehydrogenase flavoprotein subunit: Mlut_04830; succinate dehydrogenase iron-sulfur subunit: Mlut_04820; succinate dehydrogenase cytochrome b subunit: Mlut_04850; succinate dehydrogenase membrane anchor subunit: Mlut_04840.
Step 9: Fumarate <=> (S)-Malate. (S)-Malate <=> Fumarate + H2O (R01082, EC 4.2.1.2). Catalysed by fumarate hydratase, class II: Mlut_05170.
Step 10: (S)-Malate => Oxaloacetate. (S)-Malate + NAD+ <=> Oxaloacetate + NADH + H+ (R00342, EC 1.1.1.37). Catalysed by malate dehydrogenase: Mlut_00950. Alternatively: (S)-Malate + Quinone <=> Oxaloacetate + Hydroquinone (R00361, EC 1.1.5.4). Catalysed by malate dehydrogenase (quinone): Mlut_08440.

Reaction sequence 3 (genes listed for only part of it):
Step 1: Oxaloacetate + Propanoyl-CoA <=> 2-Methylcitrate. 2-Methylcitrate + CoA <=> Propanoyl-CoA + Oxaloacetate + H2O (R00931, EC 2.3.3.5). Catalysed by 2-methylcitrate synthase: Mlut_14160.
Step 2: 2-Methylcitrate => 2-Methyl-trans-aconitate. Reaction R11263. No gene is listed for this step.
Step 3: 2-Methyl-trans-aconitate => (Z)-But-2-ene-1,2,3-tricarboxylate. Reaction R11264. No gene is listed for this step.
* Alternative to steps 2-3: 2-Methylcitrate => (Z)-But-2-ene-1,2,3-tricarboxylate. 2-Methylcitrate <=> (Z)-But-2-ene-1,2,3-tricarboxylate + H2O (R04424, EC 4.2.1.79). Catalysed by 2-methylcitrate dehydratase: Mlut_14140.
Step 4: (Z)-But-2-ene-1,2,3-tricarboxylate <=> (2S,3R)-3-Hydroxybutane-1,2,3-tricarboxylate. (2S,3R)-3-Hydroxybutane-1,2,3-tricarboxylate <=> (Z)-But-2-ene-1,2,3-tricarboxylate + H2O (R04425, EC 4.2.1.99). Catalysed by aconitate hydratase A / 2-methylisocitrate dehydratase: Mlut_13040.
Step 5: (2S,3R)-3-Hydroxybutane-1,2,3-tricarboxylate <=> Succinate. (2S,3R)-3-Hydroxybutane-1,2,3-tricarboxylate <=> Pyruvate + Succinate (R00409, EC 4.1.3.30). Catalysed by isocitrate/methylisocitrate lyase: Mlut_02080; methylisocitrate lyase: Mlut_14150.
Step 6: Succinate <=> Fumarate. Reaction R02164 (Mlut_04830, Mlut_04820, Mlut_04850, Mlut_04840), as in step 8 of reaction sequence 2.
Step 7: Fumarate <=> (S)-Malate. Reaction R01082 (Mlut_05170), as in step 9 of reaction sequence 2.
Step 8: (S)-Malate => Oxaloacetate. Reaction R00342 (Mlut_00950), as in step 10 of reaction sequence 2. Alternatively: Reaction R00361 (Mlut_08440), as in step 10 of reaction sequence 2.

Reaction sequence 4:
Step 1: D-Fructose 6-phosphate + D-Glyceraldehyde 3-phosphate <=> D-Erythrose 4-phosphate + D-Xylulose 5-phosphate (R01067, EC 2.2.1.1). Catalysed by transketolase: Mlut_11430.
Step 2: D-Erythrose 4-phosphate + D-Fructose 6-phosphate <=> Sedoheptulose 7-phosphate + D-Glyceraldehyde 3-phosphate. Sedoheptulose 7-phosphate + D-Glyceraldehyde 3-phosphate <=> D-Erythrose 4-phosphate + D-Fructose 6-phosphate (R08575, EC 2.2.1.2). Catalysed by transaldolase: Mlut_11420.
Step 3: Sedoheptulose 7-phosphate + D-Glyceraldehyde 3-phosphate <=> D-Ribose 5-phosphate + D-Xylulose 5-phosphate (R01641, EC 2.2.1.1). Catalysed by transketolase: Mlut_11430.
Step 4: D-Xylulose 5-phosphate <=> D-Ribulose 5-phosphate. D-Ribulose 5-phosphate <=> D-Xylulose 5-phosphate (R01529, EC 5.1.3.1). Catalysed by ribulose-phosphate 3-epimerase: Mlut_10820.
Step 5: D-Ribulose 5-phosphate <=> D-Ribose 5-phosphate. D-Ribose 5-phosphate <=> D-Ribulose 5-phosphate (R01056, EC 5.3.1.6). Catalysed by ribose 5-phosphate isomerase B: Mlut_09810.

Reaction sequence 5:
Step 1: Acetyl-CoA + Oxaloacetate <=> Citrate. Reaction R00351 (Mlut_15490, Mlut_14160), as in step 1 of reaction sequence 2.
Step 2: Citrate => cis-Aconitate. Reaction R01325 (Mlut_13040), as in step 2 of reaction sequence 2.
Step 3: cis-Aconitate => Isocitrate. Reaction R01900 (Mlut_13040), as in step 2 of reaction sequence 2.
Step 4: Isocitrate => Glyoxylate. Isocitrate <=> Succinate + Glyoxylate (R00479, EC 4.1.3.1). Catalysed by isocitrate/methylisocitrate lyase: Mlut_02080.
Step 5: Acetyl-CoA + Glyoxylate <=> (S)-Malate. (S)-Malate + CoA <=> Acetyl-CoA + H2O + Glyoxylate (R00472, EC 2.3.3.9). Catalysed by malate synthase: Mlut_02090.
Step 6: (S)-Malate <=> Oxaloacetate. Reaction R00342 (Mlut_00950), as in step 10 of reaction sequence 2.

Reaction sequence 6:
Step 1: Glycine + Lipoylprotein <=> [Protein]-S8-aminomethyldihydrolipoyllysine + CO2 (R03425, EC 1.4.4.2). Catalysed by glycine cleavage system P protein (glycine dehydrogenase): Mlut_02940.
Step 2: [Protein]-S8-aminomethyldihydrolipoyllysine + Tetrahydrofolate <=> Dihydrolipoylprotein + 5,10-Methylenetetrahydrofolate + Ammonia (R04125, EC 2.1.2.10). Catalysed by glycine cleavage system T protein (aminomethyltransferase): Mlut_02950.
Step 3: Dihydrolipoylprotein => Lipoylprotein. Dihydrolipoylprotein + NAD+ <=> Lipoylprotein + NADH + H+ (R03815, EC 1.8.1.4). Catalysed by dihydrolipoyl dehydrogenase: Mlut_13320.
Step 4: From the substrate of step 2: Glycine + Tetrahydrofolate => Ammonia + 5,10-Methylenetetrahydrofolate. Glycine + Tetrahydrofolate + NAD+ <=> 5,10-Methylenetetrahydrofolate + Ammonia + CO2 + NADH + H+ (R01221, EC 1.4.1.27). Catalysed by glycine cleavage system P protein (glycine dehydrogenase): Mlut_02940; dihydrolipoyl dehydrogenase: Mlut_13320; glycine cleavage system T protein (aminomethyltransferase): Mlut_02950; glycine cleavage system H protein: Mlut_13860.

Reaction sequence 7:
Step 1: 3-Phospho-D-glycerate => 3-Phosphonooxypyruvate. 3-Phospho-D-glycerate + NAD+ <=> 3-Phosphonooxypyruvate + NADH + H+ (R01513, EC 1.1.1.95). Catalysed by D-3-phosphoglycerate dehydrogenase / 2-oxoglutarate reductase: Mlut_08560.
Step 2: 3-Phosphonooxypyruvate => O-Phospho-L-serine. O-Phospho-L-serine + 2-Oxoglutarate <=> 3-Phosphonooxypyruvate + L-Glutamate (R04173, EC 2.6.1.52). Catalysed by phosphoserine aminotransferase: Mlut_04180.
Step 3: O-Phospho-L-serine => L-Serine. O-Phospho-L-serine + H2O <=> L-Serine + Orthophosphate (R00582, EC 3.1.3.3). Catalysed by phosphoserine phosphatase: Mlut_11600.

Reaction sequence 8:
Step 1: L-Serine => O-Acetyl-L-serine. L-Serine + Acetyl-CoA <=> O-Acetyl-L-serine + CoA (R00586, EC 2.3.1.30). Catalysed by serine O-acetyltransferase: Mlut_09440.
Step 2: O-Acetyl-L-serine + Hydrogen sulfide => L-Cysteine. O-Acetyl-L-serine + Hydrogen sulfide <=> L-Cysteine + Acetate (R00897, EC 2.5.1.47). Catalysed by cysteine synthase: Mlut_09450.

Reaction sequence 9:
Step 1: Acetyl-CoA <=> Acetyl phosphate. Acetyl-CoA + Orthophosphate <=> CoA + Acetyl phosphate (R00230, EC 2.3.1.8). Catalysed by phosphate acetyltransferase: Mlut_01780.
Step 2: Acetyl phosphate <=> Acetate. ATP + Acetate <=> ADP + Acetyl phosphate (R00315, EC 2.7.2.1). Catalysed by acetate kinase: Mlut_01770.

Reaction sequence 10 (genes listed for only part of it):
Step 1: CO2 + D-Ribulose 1,5-bisphosphate => 3-Phospho-D-glycerate. Reaction R00024. No gene is listed for this step.
Step 2: 3-Phospho-D-glycerate <=> 3-Phospho-D-glyceroyl phosphate. Reaction R01512 (Mlut_11360), as in step 7 of reaction sequence 1.
Step 3: 3-Phospho-D-glyceroyl phosphate <=> D-Glyceraldehyde 3-phosphate. Reaction R01061 (Mlut_09530, Mlut_11350, Mlut_18410), as in step 6 of reaction sequence 1. Alternatively: Reaction R01063 (Mlut_18410), as in step 6 of reaction sequence 1.
Step 4: D-Glyceraldehyde 3-phosphate <=> Glycerone phosphate. Reaction R01015 (Mlut_11370), as in step 5 of reaction sequence 1.
Step 5: D-Glyceraldehyde 3-phosphate + Glycerone phosphate <=> D-Fructose 1,6-bisphosphate. Reaction R01068 (Mlut_18420, Mlut_02060), as in step 4 of reaction sequence 1.
Step 6: D-Fructose 1,6-bisphosphate => D-Fructose 6-phosphate. D-Fructose 1,6-bisphosphate + H2O <=> D-Fructose 6-phosphate + Orthophosphate (R00762, EC 3.1.3.11). Catalysed by fructose-1,6-bisphosphatase II: Mlut_05200.
Step 7: D-Fructose 6-phosphate + D-Glyceraldehyde 3-phosphate <=> D-Erythrose 4-phosphate + D-Xylulose 5-phosphate. Reaction R01067 (Mlut_11430), as in step 1 of reaction sequence 4.
Step 8: D-Erythrose 4-phosphate + Glycerone phosphate => Sedoheptulose 1,7-bisphosphate. Sedoheptulose 1,7-bisphosphate <=> Glycerone phosphate + D-Erythrose 4-phosphate (R01829, EC 4.1.2.13). Catalysed by fructose-bisphosphate aldolase, class I: Mlut_18420; fructose-bisphosphate aldolase, class II: Mlut_02060.
Step 9: From the product of step 7: D-Erythrose 4-phosphate + D-Fructose 6-phosphate <=> Sedoheptulose 7-phosphate + D-Glyceraldehyde 3-phosphate. Reaction R08575 (Mlut_11420), as in step 2 of reaction sequence 4.
Step 10: From the product of step 8: Sedoheptulose 1,7-bisphosphate => Sedoheptulose 7-phosphate. Reaction R01845. No gene is listed for this step.
Step 11: Sedoheptulose 7-phosphate + D-Glyceraldehyde 3-phosphate <=> D-Ribose 5-phosphate + D-Xylulose 5-phosphate. Reaction R01641 (Mlut_11430), as in step 3 of reaction sequence 4.
Step 12: D-Ribose 5-phosphate <=> D-Ribulose 5-phosphate. Reaction R01056 (Mlut_09810), as in step 5 of reaction sequence 4.
Step 13: From the product of step 11: D-Xylulose 5-phosphate <=> D-Ribulose 5-phosphate. Reaction R01529 (Mlut_10820), as in step 4 of reaction sequence 4.
Step 14: D-Ribulose 5-phosphate => D-Ribulose 1,5-bisphosphate. Reaction R01523. No gene is listed for this step.

Reaction sequence 11 (genes listed for only part of it):
Step 1: beta-D-Glucose 6-phosphate => D-Glucono-1,5-lactone 6-phosphate. beta-D-Glucose 6-phosphate + NADP+ <=> D-Glucono-1,5-lactone 6-phosphate + NADPH + H+ (R02736, EC 1.1.1.363, 1.1.1.49). Catalysed by glucose-6-phosphate 1-dehydrogenase: Mlut_11400, Mlut_17870. Alternatively: beta-D-Glucose 6-phosphate + NAD+ <=> D-Glucono-1,5-lactone 6-phosphate + NADH + H+ (R10907, EC 1.1.1.363). Catalysed by glucose-6-phosphate 1-dehydrogenase: Mlut_11400, Mlut_17870.
Step 2: D-Glucono-1,5-lactone 6-phosphate => 6-Phospho-D-gluconate. Reaction R02035. No gene is listed for this step.
Step 3: 6-Phospho-D-gluconate => D-Ribulose 5-phosphate. 6-Phospho-D-gluconate + NADP+ <=> D-Ribulose 5-phosphate + CO2 + NADPH + H+ (R01528, EC 1.1.1.44). Catalysed by 6-phosphogluconate dehydrogenase: Mlut_09430. Alternatively: 6-Phospho-D-gluconate + NAD+ <=> D-Ribulose 5-phosphate + CO2 + NADH + H+ (R10221, EC 1.1.1.343). Catalysed by 6-phosphogluconate dehydrogenase: Mlut_09430.
Step 4: D-Ribulose 5-phosphate <=> D-Xylulose 5-phosphate. Reaction R01529 (Mlut_10820), as in step 4 of reaction sequence 4.
Step 5: From the product of step 3: D-Ribulose 5-phosphate <=> D-Ribose 5-phosphate. Reaction R01056 (Mlut_09810), as in step 5 of reaction sequence 4.
Step 6: D-Ribose 5-phosphate + D-Xylulose 5-phosphate <=> Sedoheptulose 7-phosphate + D-Glyceraldehyde 3-phosphate. Reaction R01641 (Mlut_11430), as in step 3 of reaction sequence 4.
Step 7: Sedoheptulose 7-phosphate + D-Glyceraldehyde 3-phosphate <=> D-Erythrose 4-phosphate + D-Fructose 6-phosphate. Reaction R08575 (Mlut_11420), as in step 2 of reaction sequence 4.
Step 8: D-Erythrose 4-phosphate + D-Xylulose 5-phosphate <=> D-Fructose 6-phosphate + D-Glyceraldehyde 3-phosphate. Reaction R01067 (Mlut_11430), as in step 1 of reaction sequence 4.
Step 9: D-Fructose 6-phosphate <=> alpha-D-Glucose 6-phosphate. Reaction R13199 (Mlut_11410), as in step 2 of reaction sequence 1.
Step 10: alpha-D-Glucose 6-phosphate <=> beta-D-Glucose 6-phosphate (R02739, EC 5.3.1.9). Catalysed by glucose-6-phosphate isomerase: Mlut_11410.

Further reactions:
* Acetyl-CoA => Malonyl-CoA. ATP + Acetyl-CoA + HCO3- <=> ADP + Orthophosphate + Malonyl-CoA (R00742, EC 6.4.1.2). Catalysed by acetyl-CoA/propionyl-CoA/long-chain acyl-CoA carboxylase, biotin carboxylase, biotin carboxyl carrier protein: Mlut_05670, Mlut_19240.
* Propanoyl-CoA => (S)-Methylmalonyl-CoA. ATP + Propanoyl-CoA + HCO3- <=> ADP + Orthophosphate + (S)-Methylmalonyl-CoA (R01859, EC 6.4.1.3). Catalysed by acetyl-CoA/propionyl-CoA/long-chain acyl-CoA carboxylase, biotin carboxylase, biotin carboxyl carrier protein: Mlut_05670, Mlut_19240; propionyl-CoA/long-chain acyl-CoA carboxylase carboxyl transferase subunit: Mlut_05890.
* Acetoacetyl-CoA <=> Acetyl-CoA. 2 Acetyl-CoA <=> CoA + Acetoacetyl-CoA (R00238, EC 2.3.1.16, 2.3.1.9). Catalysed by acetyl-CoA C-acetyltransferase: Mlut_07600, Mlut_11720, Mlut_19540.
* Pyruvate => Oxaloacetate. ATP + Pyruvate + HCO3- <=> ADP + Orthophosphate + Oxaloacetate (R00344, EC 6.4.1.1). Catalysed by pyruvate carboxylase: Mlut_13810.
* Hydrogen peroxide => Oxygen. 2 Hydrogen peroxide <=> Oxygen + 2 H2O (R00009, EC 1.11.1.6). Catalysed by catalase: Mlut_02220, Mlut_04660.
* Glycine => L-Serine. 5,10-Methylenetetrahydrofolate + Glycine + H2O <=> Tetrahydrofolate + L-Serine (R00945, EC 2.1.2.1). Catalysed by glycine hydroxymethyltransferase: Mlut_04680.
* Acetate => Acetyl-CoA. ATP + Acetate + CoA <=> AMP + Diphosphate + Acetyl-CoA (R00235, EC 6.2.1.1). Catalysed by acetyl-CoA synthetase: Mlut_02430, Mlut_02890, Mlut_18230, Mlut_20370.
* 10-Formyltetrahydrofolate => 5,10-Methenyltetrahydrofolate. 5,10-Methenyltetrahydrofolate + H2O <=> 10-Formyltetrahydrofolate + H+ (R01655, EC 3.5.4.9). Catalysed by methylenetetrahydrofolate dehydrogenase (NADP+) / methenyltetrahydrofolate cyclohydrolase: Mlut_04690.
* 5,10-Methenyltetrahydrofolate => 5,10-Methylenetetrahydrofolate. 5,10-Methylenetetrahydrofolate + NADP+ <=> 5,10-Methenyltetrahydrofolate + NADPH (R01220, EC 1.5.1.5). Catalysed by methylenetetrahydrofolate dehydrogenase (NADP+) / methenyltetrahydrofolate cyclohydrolase: Mlut_04690.
* Propanoyl-CoA => Propenoyl-CoA. Propanoyl-CoA + Oxygen <=> Propenoyl-CoA + Hydrogen peroxide (R12356, EC 1.3.3.6). Catalysed by acyl-CoA oxidase: Mlut_11700.
* 3-Oxopropanoate => Acetyl-CoA. 3-Oxopropanoate + CoA + NAD+ <=> Acetyl-CoA + CO2 + NADH + H+ (R00705, EC 1.2.1.18, 1.2.1.27). Catalysed by malonate-semialdehyde dehydrogenase (acetylating) / methylmalonate-semialdehyde dehydrogenase: Mlut_01380, Mlut_02860.
* 3-Oxopropanoate => Acetyl-CoA. 3-Oxopropanoate + CoA + NADP+ <=> Acetyl-CoA + CO2 + NADPH + H+ (R00706, EC 1.2.1.18). Catalysed by malonate-semialdehyde dehydrogenase (acetylating) / methylmalonate-semialdehyde dehydrogenase: Mlut_01380, Mlut_02860.
* D-Ribose 5-phosphate <=> 5-Phospho-alpha-D-ribose 1-diphosphate. ATP + D-Ribose 5-phosphate <=> AMP + 5-Phospho-alpha-D-ribose 1-diphosphate (R01049, EC 2.7.6.1). Catalysed by ribose-phosphate pyrophosphokinase: Mlut_05480.
* 2-Oxoglutarate <=> L-Glutamate. L-Glutamate + NADP+ + H2O <=> 2-Oxoglutarate + Ammonia + NADPH + H+ (R00248, EC 1.4.1.3). Catalysed by glutamate dehydrogenase (NAD(P)+): Mlut_00880.
* Pyruvate => Acetyl-CoA. Pyruvate + CoA + NAD+ <=> Acetyl-CoA + CO2 + NADH + H+ (R00209, EC 1.2.1.104). Catalysed by pyruvate dehydrogenase E1 component: Mlut_09340; dihydrolipoyl dehydrogenase: Mlut_13320; pyruvate dehydrogenase E2 component (dihydrolipoyllysine-residue acetyltransferase): Mlut_13330.
* Butanoyl-CoA => Crotonoyl-CoA. Butanoyl-CoA + FAD <=> FADH2 + Crotonoyl-CoA (R01175, EC 1.3.3.6). Catalysed by acyl-CoA oxidase: Mlut_11700.
* (S)-3-Hydroxybutanoyl-CoA <=> Acetoacetyl-CoA. (S)-3-Hydroxybutanoyl-CoA + NADP+ <=> Acetoacetyl-CoA + NADPH + H+ (R01976, EC 1.1.1.157). Catalysed by 3-hydroxybutyryl-CoA dehydrogenase: Mlut_20240, Mlut_20300.
* 2-Oxoglutarate => Succinyl-CoA. 2-Oxoglutarate + CoA + NAD+ <=> Succinyl-CoA + CO2 + NADH + H+ (R08549, EC 1.2.1.105). Catalysed by dihydrolipoyl dehydrogenase: Mlut_13320; multifunctional 2-oxoglutarate metabolism enzyme: Mlut_07730.
* alpha-D-Glucose 6-phosphate <=> beta-D-Fructose 6-phosphate (R02740, EC 5.3.1.9). Catalysed by glucose-6-phosphate isomerase: Mlut_11410.
* L-Serine => Ammonia + Pyruvate. L-Serine <=> Pyruvate + Ammonia (R00220, EC 4.3.1.17, 4.3.1.19). Catalysed by L-serine dehydratase: Mlut_02760; threonine dehydratase: Mlut_05060.
* Formaldehyde => Formate. Formaldehyde + NAD+ + H2O <=> Formate + NADH + H+ (R00604, EC 1.2.1.46). Catalysed by glutathione-independent formaldehyde dehydrogenase: Mlut_04320.

Name of this pathway: Carbon metabolism - Micrococcus luteus
KEGG pathway mlu01200
Class: Pathway map

Carbon metabolism is the most basic aspect of life. This map presents an overall view of central carbon metabolism, where the number of carbons is shown for each compound denoted by a circle, excluding a cofactor (CoA, CoM, THF, or THMPT) that is replaced by an asterisk. The map contains carbon utilization pathways of glycolysis (map00010), pentose phosphate pathway (map00030), and citrate cycle (map00020), and six known carbon fixation pathways (map00710 and map00720) as well as some pathways of methane metabolism (map00680). The six carbon fixation pathways are: (1) reductive pentose phosphate cycle (Calvin cycle) in plants and cyanobacteria that perform oxygenic photosynthesis, (2) reductive citrate cycle in photosynthetic green sulfur bacteria and some chemolithoautotrophs, (3) 3-hydroxypropionate bi-cycle in photosynthetic green nonsulfur bacteria, two variants of 4-hydroxybutyrate pathways in Crenarchaeota called (4) hydroxypropionate-hydroxybutyrate cycle and (5) dicarboxylate-hydroxybutyrate cycle, and (6) reductive acetyl-CoA pathway in methanogenic bacteria.

Modules complete in this genome:
* Serine biosynthesis, glycerate-3P => serine (M00020)
* Cysteine biosynthesis, serine => cysteine (M00021)
* Citrate cycle, first carbon oxidation, oxaloacetate => 2-oxoglutarate (M00010)
* Citrate cycle, second carbon oxidation, 2-oxoglutarate => oxaloacetate (M00011)
* Glyoxylate cycle (M00012)
* Glycolysis, core module involving three-carbon compounds (M00002)
* PRPP biosynthesis, ribose-5P => PRPP (M00005)
* Glycolysis (Embden-Meyerhof pathway), glucose => pyruvate (M00001)
* Pentose phosphate pathway, non-oxidative phase, fructose-6P => ribose-5P (M00007)
* Citrate cycle (TCA cycle, Krebs cycle) (M00009)
* Glycine cleavage system (M00621)
* Phosphate acetyltransferase-acetate kinase pathway, acetyl-CoA => acetate (M00579)
* Pyruvate oxidation, pyruvate => acetyl-CoA (M00307)
* Methylcitrate cycle (M00982)
